Path2Models BMID000000141206: Lipoic acid metabolism
Organism: Bacillus subtilis subsp. spizizenii (strain ATCC 23059 / NRRL B-14472 / W23)
4 reactions and 3 genes.
The model assigns no subsystems; reactions are grouped by the KEGG pathway of their KEGG reaction, so a group may be only a fragment of its pathway. Arrows are two-way because the pipeline did not curate directions.

1. octanoyl-[acp]:sulfur sulfurtransferase, EC 2.8.1.8
   2 5'-deoxyadenosine + 2 L-methionine zwitterion + Lipoyl-[acp] <-> 2 S-adenosyl-L-methionine + 2 a sulfur acceptor + octanoyl-[acyl-carrier protein]  (intracellular)
   Genes: BSUW23_15765

2. protein N6-(octanoyl)lysine:sulfur sulfurtransferase, EC 2.8.1.8
   2 5'-deoxyadenosine + 2 L-methionine zwitterion + a [lipoyl-carrier protein] N6-lipoyl-L-lysine <-> 2 S-adenosyl-L-methionine + Protein N6-(octanoyl)lysine + 2 a sulfur acceptor  (intracellular)
   Genes: BSUW23_15765

3. R07771, EC 2.7.7.63
   AMP + a [lipoyl-carrier protein] N6-lipoyl-L-lysine <-> lipoyl-AMP(1-) + apoprotein  (intracellular)
   Genes: BSUW23_05185 or BSUW23_12145

4. ATP:lipoate adenylyltransferase, EC 2.7.7.63
   H(+) + lipoate + ATP <-> diphosphate(3-) + lipoyl-AMP(1-)  (intracellular)
   Genes: BSUW23_05185 or BSUW23_12145